Cardiolipin Biosynthesis CL(20:4(5Z,8Z,11Z,14Z)/16:1(9Z)/22:5(7Z,10Z,13Z,16Z,19Z)/20:4(5Z,8Z,11Z,14Z)) (SMP0029610, PW030487)

Organism: Homo sapiens
Category: Metabolic

Description
Cardiolipin (CL) is an important component of the inner mitochondrial membrane where it constitutes about 20% of the total lipid composition. It is essential for the optimal function of numerous enzymes that are involved in mitochondrial energy metabolism. (Wikipedia) Cardiolipin biosynthesis occurs mainly in the mitochondria, but there also exists an alternative synthesis route for CDP-diacylglycerol that takes place in the endoplasmic reticulum. This second route may supplement this pathway. All membrane-localized enzymes are coloured dark green in the image. First, dihydroxyacetone phosphate (or glycerone phosphate) from glycolysis is used by the cytosolic enzyme glycerol-3-phosphate dehydrogenase [NAD(+)] to synthesize sn-glycerol 3-phosphate. Second, the mitochondrial outer membrane enzyme glycerol-3-phosphate acyltransferase esterifies an acyl-group to the sn-1 position of sn-glycerol 3-phosphate to form 1-acyl-sn-glycerol 3-phosphate (lysophosphatidic acid or LPA). Third, the enzyme 1-acyl-sn-glycerol-3-phosphate acyltransferase converts LPA into phosphatidic acid (PA or 1,2-diacyl-sn-glycerol 3-phosphate) by esterifying an acyl-group to the sn-2 position of the glycerol backbone. PA is then transferred to the inner mitochondrial membrane to continue cardiolipin synthesis. Fourth, magnesium-dependent phosphatidate cytidylyltransferase catalyzes the conversion of PA into CDP-diacylglycerol. Fifth, CDP-diacylglycerol--glycerol-3-phosphate 3-phosphatidyltransferase synthesizes phosphatidylglycerophosphate (PGP). Sixth, phosphatidylglycerophosphatase and protein-tyrosine phosphatase dephosphorylates PGP to form phosphatidylglycerol (PG). Last, cardiolipin synthase catalyzes the synthesis of cardiolipin by transferring a phosphatidyl group from a second CDP-diacylglycerol to PG. It requires a divalent metal cation cofactor.

Reactions and transport
1. NADH + Dihydroxyacetone phosphate + Hydrogen Ion => NAD + Glycerol 3-phosphate; catalyst: Glycerol-3-phosphate dehydrogenase [NAD(+)], cytoplasmic (GPD1)
2. Arachidonyl-CoA + Glycerol 3-phosphate => Coenzyme A + LPA(20:4(5Z,8Z,11Z,14Z)/0:0); catalyst: Glycerol-3-phosphate acyltransferase 1, mitochondrial (GPAM)
3. LPA(20:4(5Z,8Z,11Z,14Z)/0:0) + Palmitoleyl-CoA => Coenzyme A + PA(20:4(5Z,8Z,11Z,14Z)/16:1(9Z)); catalyst: 1-acyl-sn-glycerol-3-phosphate acyltransferase epsilon (AGPAT5)
4. Cytidine triphosphate + PA(20:4(5Z,8Z,11Z,14Z)/16:1(9Z)) => Pyrophosphate + CDP-DG(20:4(5Z,8Z,11Z,14Z)/16:1(9Z)); catalyst: Phosphatidate cytidylyltransferase 2 (CDS2); EC 2.7.7.41
5. Glycerol 3-phosphate + CDP-DG(20:4(5Z,8Z,11Z,14Z)/16:1(9Z)) => Cytidine monophosphate + PGP(20:4(5Z,8Z,11Z,14Z)/16:1(9Z)); catalyst: CDP-diacylglycerol--glycerol-3-phosphate 3-phosphatidyltransferase, mitochondrial (PGS1); EC 2.7.8.5
6. Water + PGP(20:4(5Z,8Z,11Z,14Z)/16:1(9Z)) => PG(20:4(5Z,8Z,11Z,14Z)/16:1(9Z)) + Phosphate; catalyst: Phosphatidylglycerophosphatase and protein-tyrosine phosphatase 1 (PTPMT1)
7. CDP-DG(22:5(7Z,10Z,13Z,16Z,19Z)/20:4(5Z,8Z,11Z,14Z)) + PG(20:4(5Z,8Z,11Z,14Z)/16:1(9Z)) => Cytidine monophosphate + CL(20:4(5Z,8Z,11Z,14Z)/16:1(9Z)/22:5(7Z,10Z,13Z,16Z,19Z)/20:4(5Z,8Z,11Z,14Z)); catalyst: Cardiolipin synthase (CRLS1)

Linked pathways
Glycolysis via Dihydroxyacetone phosphate

Proteins
Phosphatidate cytidylyltransferase 2 (CDS2, O95674); Cardiolipin synthase (CRLS1, Q9UJA2); CDP-diacylglycerol--glycerol-3-phosphate 3-phosphatidyltransferase, mitochondrial (PGS1, Q32NB8); Glycerol-3-phosphate acyltransferase 1, mitochondrial (GPAM, Q9HCL2); Glycerol-3-phosphate dehydrogenase [NAD(+)], cytoplasmic (GPD1, P21695); Phosphatidylglycerophosphatase and protein-tyrosine phosphatase 1 (PTPMT1, Q8WUK0); 1-acyl-sn-glycerol-3-phosphate acyltransferase epsilon (AGPAT5, Q9NUQ2)

Metabolites
Arachidonyl-CoA; CDP-DG(20:4(5Z,8Z,11Z,14Z)/16:1(9Z)); CDP-DG(22:5(7Z,10Z,13Z,16Z,19Z)/20:4(5Z,8Z,11Z,14Z)); CL(20:4(5Z,8Z,11Z,14Z)/16:1(9Z)/22:5(7Z,10Z,13Z,16Z,19Z)/20:4(5Z,8Z,11Z,14Z)); Coenzyme A; Cytidine monophosphate; Cytidine triphosphate; Dihydroxyacetone phosphate; Glycerol 3-phosphate; Hydrogen Ion; LPA(20:4(5Z,8Z,11Z,14Z)/0:0); NAD; NADH; PA(20:4(5Z,8Z,11Z,14Z)/16:1(9Z)); PG(20:4(5Z,8Z,11Z,14Z)/16:1(9Z)); PGP(20:4(5Z,8Z,11Z,14Z)/16:1(9Z)); Palmitoleyl-CoA; Phosphate; Pyrophosphate; Water

References
PMID 16678169, PMID 21173190, PMID 22409430, PMID 18238778, PMID 16460752, PMID 24549054, PMID 7772607, PMID 14702039, PMID 17974005